One subsystem of GCF_000008765.1-checkpoint (canc1993/cheshire-gapfilling), a genome-scale metabolic model of an organism or community that the file does not name: 4 reactions and 4 genes.
The model file names no subsystems; reactions are grouped by the subsystem or pathway that their identifiers have in BiGG, VMH, KEGG or MetaCyc, so a group may be only a fragment of its pathway.

- DCMP + H+ + H2O <=> DUMP + Ammonium in the cytosol. DCMP deaminase (EC 3.5.4.12), encoded by NP_349479.1.
- CTP + H+ + H2O => Ammonium + UTP in the cytosol. DCTP deaminase (EC 3.5.4.13), encoded by NP_346672.1.
- Cytosine + Alpha-D-Ribose 1-phosphate => Cytidine + Phosphate in the cytosol. Pyrimidine-nucleoside phosphorylase (cytosine) (EC 2.4.2.2), encoded by NP_348173.1.
- ITP + Uridine => H+ + IDP + UMP in the cytosol. Uridine kinase (ITP:Uridine) (EC 2.7.1.48), encoded by NP_347309.1.

Genes: NP_349479.1, NP_346672.1, NP_348173.1, NP_347309.1

Subsystem: Pyrimidine metabolism